One subsystem of 1952106.0 (lanl/friendlyNets), a genome-scale metabolic model of Lachnospiraceae bacterium UBA5899: 9 reactions and 7 genes.
The model file names no subsystems; reactions are grouped by the subsystem or pathway that their identifiers have in BiGG, VMH, KEGG or MetaCyc, so a group may be only a fragment of its pathway.

1. ATP:4-amino-5-hydroxymethyl-2-methylpyrimidine 5-phosphotransferase, EC 2.7.1.49
   Toxopyrimidine + ATP -> 4-Amino-5-phosphomethyl-2-methylpyrimidine + ADP + H+  (cytosol)
   Genes: MCX4270488.1

2. ATP:4-amino-2-methyl-5-phosphomethylpyrimidine phosphotransferase, EC 2.7.4.7
   ATP + H+ + 4-Amino-5-phosphomethyl-2-methylpyrimidine -> ADP + 4-Amino-2-methyl-5-diphosphomethylpyrimidine  (cytosol)
   Genes: MCX4270488.1

3. 2-methyl-4-amino-5-hydroxymethylpyrimidine-diphosphate:4-methyl-5-(2-phosphoethyl)-thiazole 2-methyl-4-aminopyridine-5-methenyltransferase, EC 2.5.1.3
   4-Methyl-5--2-phosphoethyl-thiazole + 4-Amino-2-methyl-5-diphosphomethylpyrimidine -> Thiamine phosphate + PPi  (cytosol)
   Genes: MCX4270487.1

4. ATP:thiamin-phosphate phosphotransferase, EC 2.7.4.16
   ATP + H+ + Thiamine phosphate -> ADP + TPP  (cytosol)
   Genes: MCX4267930.1

5. thiamine-phosphate diphosphorylase, EC 2.5.1.3
   2-(2-Carboxy-4-methylthiazol-5-yl)ethyl phosphate + 2 H+ + 4-Amino-2-methyl-5-diphosphomethylpyrimidine -> CO2 + PPi + Thiamine phosphate  (cytosol)
   Genes: MCX4270487.1

6. thiC (gene name), EC 4.1.99.17
   S-Adenosyl-L-methionine + AIR <-> CO + 5'-Deoxyadenosine + Formate + L-Methionine + H+ + 4-Amino-5-phosphomethyl-2-methylpyrimidine  (cytosol)
   Genes: MCX4270489.1

7. ATP:thiamine diphosphotransferase, EC 2.7.6.2
   ATP + Thiamin -> TPP + AMP + H+  (cytosol)
   Genes: MCX4269106.1

8. 1-Deoxy-D-xylulose-5-phosphate pyruvate-lyase (carboxylating), EC 2.2.1.7
   Pyruvate + H+ + Glyceraldehyde3-phosphate -> CO2 + 1-deoxy-D-xylulose5-phosphate  (cytosol)
   Genes: MCX4269189.1

9. ATP:4-methyl-5-(2-hydroxyethyl)-thiazole 2-phosphotransferase, EC 2.7.1.50
   4-Methyl-5--2-hydroxyethyl-thiazole + ATP -> ADP + H+ + 4-Methyl-5--2-phosphoethyl-thiazole  (cytosol)
   Genes: MCX4270486.1

Genes: MCX4270487.1, MCX4270488.1, MCX4269106.1, MCX4269189.1, MCX4270486.1, MCX4267930.1, MCX4270489.1

Subsystem: Thiamine metabolism